Carbon fixation pathways in prokaryotes - Zymomonas mobilis subsp. mobilis NRRL B-12526
KEGG pathway zmr00720
Organism: Zymomonas mobilis subsp. mobilis NRRL B-12526 (Prokaryotes > Bacteria > Alphaproteobacteria > Zymomonas)
Derived from the reference map by orthology, which does not show that the pathway is active here.
Class: Metabolism > Energy metabolism

[Reactions]
* Acetyl-CoA => Malonyl-CoA. ATP + Acetyl-CoA + HCO3- <=> ADP + Orthophosphate + Malonyl-CoA (R00742, EC 6.4.1.2). Catalysed by acetyl-CoA carboxylase, biotin carboxylase subunit: accC (A254_00556); acetyl-CoA carboxylase carboxyl transferase subunit alpha: accA (A254_00676); acetyl-CoA carboxylase carboxyl transferase subunit beta: accD (A254_00691); acetyl-CoA carboxylase biotin carboxyl carrier protein: accB (A254_00555).
* Fumarate <=> (S)-Malate. (S)-Malate <=> Fumarate + H2O (R01082, EC 4.2.1.2). Catalysed by fumarate hydratase, class I: fumA (A254_00043).
* 3-Methylfumaryl-CoA => (3S)-Citramalyl-CoA. 3-Methylfumaryl-CoA + H2O <=> (3S)-Citramalyl-CoA (R09282, EC 4.2.1.153). Catalysed by 3-methylfumaryl-CoA hydratase: A254_00787.
* Phosphoenolpyruvate => Oxaloacetate. Orthophosphate + Oxaloacetate <=> H2O + Phosphoenolpyruvate + CO2 (R00345, EC 4.1.1.31). Catalysed by phosphoenolpyruvate carboxylase: ppc (A254_01649).
* Succinate => Succinyl-CoA. ATP + Succinate + CoA <=> ADP + Orthophosphate + Succinyl-CoA (R00405, EC 6.2.1.5). Catalysed by succinyl-CoA synthetase alpha subunit: sucD (A254_00705); succinyl-CoA synthetase beta subunit: sucC (A254_01662).
* 2-Oxoglutarate => Isocitrate. Isocitrate + NADP+ <=> 2-Oxoglutarate + CO2 + NADPH + H+ (R00267, EC 1.1.1.42). Catalysed by isocitrate dehydrogenase: icd (A254_00726).
* Isocitrate => cis-Aconitate. Isocitrate <=> cis-Aconitate + H2O (R01900, EC 4.2.1.3). Catalysed by aconitate hydratase: citB (A254_00727).
* cis-Aconitate => Citrate. Citrate <=> cis-Aconitate + H2O (R01325, EC 4.2.1.3). Catalysed by aconitate hydratase: citB.
* Formate + Tetrahydrofolate => 10-Formyltetrahydrofolate. Tetrahydrofolate + Formate + ATP <=> ADP + Orthophosphate + 10-Formyltetrahydrofolate (R00943, EC 6.3.4.3). Catalysed by formate--tetrahydrofolate ligase: fhs (A254_00814).
* 10-Formyltetrahydrofolate => 5,10-Methenyltetrahydrofolate. 5,10-Methenyltetrahydrofolate + H2O <=> 10-Formyltetrahydrofolate + H+ (R01655, EC 3.5.4.9). Catalysed by methylenetetrahydrofolate dehydrogenase (NADP+) / methenyltetrahydrofolate cyclohydrolase: folD (A254_00397).
* 5,10-Methenyltetrahydrofolate => 5,10-Methylenetetrahydrofolate. 5,10-Methylenetetrahydrofolate + NADP+ <=> 5,10-Methenyltetrahydrofolate + NADPH (R01220, EC 1.5.1.5). Catalysed by methylenetetrahydrofolate dehydrogenase (NADP+) / methenyltetrahydrofolate cyclohydrolase: folD.
* 5,10-Methylenetetrahydrofolate => 5-Methyltetrahydrofolate. 5-Methyltetrahydrofolate + NAD+ <=> 5,10-Methylenetetrahydrofolate + NADH + H+ (R07168, EC 1.5.1.54). Catalysed by methylenetetrahydrofolate reductase (NADH): metF (A254_01419).
